S58_minglc_871_04-11-2021 (andreas-wagner-uzh/community-assembly-2022): Retinol metabolism
Organism: an organism or community that the file does not name
4 reactions.
The model file names no subsystems; reactions are grouped by the subsystem or pathway that their identifiers have in BiGG, VMH, KEGG or MetaCyc, so a group may be only a fragment of its pathway.

1. rxn11893
   NAD + 9-cis-Retinol <-> NADH + H+ + 9-cis-Retinal  (cytosol)

2. retinol: NADP+ oxidoreductase
   NADP + Retinol <-> NADPH + H+ + Retinal  (cytosol)

3. Retinyl-palmitate palmitohydrolase
   H2O + Retinol palmitate -> hdca + Retinol  (cytosol)

4. Palmitoyl-CoA:retinol O-acyltransferase
   Palmitoyl-CoA + Retinol -> CoA + Retinol palmitate  (cytosol)